Inorganic Ion Transport and Metabolism in an organism or community that the file does not name
Subsystem of G2R10 (sirno/niche_expansion_data), a genome-scale metabolic model of an organism or community that the file does not name. It holds 49 reactions and 58 genes.
The model file names no subsystems; reactions are grouped by the subsystem or pathway that their identifiers have in BiGG, VMH, KEGG or MetaCyc, so a group may be only a fragment of its pathway.

- Arsenate + 2 Reduced glutathione → Arsenite + Oxidized glutathione + H2O in the cytosol. Arsenate reductase (EC 1.20.4.1), encoded by SEED_fig_6666666_304743_peg_1645 or SEED_fig_6666666_304743_peg_4669.
- Calcium [cytosol] + Sodium [periplasm] ⇌ Sodium [cytosol] + Calcium [periplasm]. Calcium / sodium antiporter (1:1), encoded by SEED_fig_6666666_304743_peg_4211.
- H+ [cytosol] + 2 Chloride [periplasm] → 2 Chloride [cytosol] + H+ [periplasm]. Chloride transport out via proton antiport (2:1) (periplasm), encoded by SEED_fig_6666666_304743_peg_3363.
- 4 Cu+ + 4 H+ + O2 → 4 Cu2+ + 2 H2O in the periplasm. Cuprous Oxidase (Cu+1) (EC 1.16.3), encoded by SEED_fig_6666666_304743_peg_3769.
- ATP [cytosol] + Cu2+ [cytosol] + H2O [cytosol] → ADP [cytosol] + H+ [cytosol] + Phosphate [cytosol] + Cu2+ [periplasm]. Copper (Cu+2) ABC transporter (periplasm) (EC 3.6.3.4), encoded by SEED_fig_6666666_304743_peg_547.
- Hydrogen cyanide + Thiosulfate → H+ + Sulfite + Thiocyanate in the periplasm. Cyanide sulfurtransferase (periplasmic) (EC 2.8.1.1), encoded by SEED_fig_6666666_304743_peg_3898.
- Reduced FMN + Methanesulfonate + O2 → Formaldehyde + FMN + H+ + H2O + Sulfite in the cytosol. FMNH2-dependent monooxygenase (methanesulfonate) (EC 1.14.14.5), no gene assigned.
- Butanesulfonate + Reduced FMN + O2 → Butanal + FMN + H+ + H2O + Sulfite in the cytosol. FMNH2-dependent monooxygenase (butanesulfonate) (EC 1.14.14.5), no gene assigned.
- ATP [cytosol] + H2O [cytosol] + Fe(III)dicitrate [periplasm] → ADP [cytosol] + 2 Citrate [cytosol] + Fe3+ [cytosol] + H+ [cytosol] + Phosphate [cytosol]. Iron transport from ferric-dicitrate via ABC system (periplasm), encoded by (SEED_fig_6666666_304743_peg_4111 and SEED_fig_6666666_304743_peg_4116) or (SEED_fig_6666666_304743_peg_2724 and SEED_fig_6666666_304743_peg_2726 and SEED_fig_6666666_304743_peg_2727) or (SEED_fig_6666666_304743_peg_2724 and SEED_fig_6666666_304743_peg_2726 and SEED_fig_6666666_304743_peg_2836).
- ATP [cytosol] + H2O [cytosol] + Fe-enterobactin [periplasm] → ADP [cytosol] + Fe-enterobactin [cytosol] + H+ [cytosol] + Phosphate [cytosol]. Fe-enterobactin transport via ABC system (periplasm) (EC 3.6.3.34), encoded by SEED_fig_6666666_304743_peg_2631.
- 2 Fe-enterobactin + Reduced riboflavin → 2 Enterochelin + 2 Fe2+ + 2 H+ + Riboflavin in the cytosol. Fe-enterobactin reduction (Fe(III)-unloading), no gene assigned.
- Fe2+ [cytosol] + H+ [periplasm] → H+ [cytosol] + Fe2+ [periplasm]. Iron (Fe+2) transport out via proton antiport (periplasm), encoded by SEED_fig_6666666_304743_peg_4293.
- ATP [cytosol] + H2O [cytosol] + Fe2+ [periplasm] → ADP [cytosol] + Fe2+ [cytosol] + H+ [cytosol] + Phosphate [cytosol]. Iron (II) transport via ABC system (periplasm), encoded by SEED_fig_6666666_304743_peg_1151 or SEED_fig_6666666_304743_peg_3409.
- 4 Fe2+ + 4 H+ + O2 → 4 Fe3+ + 2 H2O in the periplasm. Ferroxidase (EC 1.16.3.1), encoded by SEED_fig_6666666_304743_peg_3769.
- ATP [cytosol] + H2O [cytosol] + Fe3+ [periplasm] → ADP [cytosol] + Fe3+ [cytosol] + H+ [cytosol] + Phosphate [cytosol]. Iron (III) transport via ABC system (periplasm to cytoplasm) (EC 3.6.3.30), encoded by (SEED_fig_6666666_304743_peg_3068 and SEED_fig_6666666_304743_peg_3069) or (SEED_fig_6666666_304743_peg_3068 and SEED_fig_6666666_304743_peg_3069 and SEED_fig_6666666_304743_peg_3070).
- Enterochelin [periplasm] + H+ [periplasm] → H+ [cytosol] + Enterochelin [extracellular space]. Enterochelin transport (secretion periplasm), encoded by SEED_fig_6666666_304743_peg_2249 or SEED_fig_6666666_304743_peg_2569.
- ATP [cytosol] + H2O [cytosol] + Hg2+ [cytosol] → ADP [cytosol] + H+ [cytosol] + Phosphate [cytosol] + Hg2+ [periplasm]. Mercury (Hg+2) ABC transporter (periplasm), encoded by SEED_fig_6666666_304743_peg_547.
- Hg2+ [cytosol] + H+ [periplasm] → H+ [cytosol] + Hg2+ [periplasm]. Mercury (Hg+2) transport out via proton antiport (periplasm), encoded by SEED_fig_6666666_304743_peg_4293.
- ATP [cytosol] + H2O [cytosol] + Magnesium [periplasm] → ADP [cytosol] + H+ [cytosol] + Magnesium [cytosol] + Phosphate [cytosol]. Magnesium (Mg+2) ABC transporter (ubtake, periplasm) (EC 3.6.3.2), encoded by SEED_fig_6666666_304743_peg_1388.
- ATP [cytosol] + H2O [cytosol] + Molybdate [periplasm] → ADP [cytosol] + H+ [cytosol] + Molybdate [cytosol] + Phosphate [cytosol]. Molybdate transport via ABC system (periplasm) (EC 3.6.3.29), encoded by SEED_fig_6666666_304743_peg_4540 or (SEED_fig_6666666_304743_peg_3585 and SEED_fig_6666666_304743_peg_3586 and SEED_fig_6666666_304743_peg_3587).
- Nitrous oxide [periplasm] ⇌ Nitrous oxide [cytosol]. Nitrious oxide transport (diffusion), spontaneous (no gene).
- 2 Sodium [cytosol] + 3 H+ [periplasm] → 3 H+ [cytosol] + 2 Sodium [periplasm]. Sodium proton antiporter (H:NA is 1.5) (periplasm), encoded by SEED_fig_6666666_304743_peg_355.
- Sodium [cytosol] + 2 H+ [periplasm] → 2 H+ [cytosol] + Sodium [periplasm]. Sodium proton antiporter (H:NA is 2) (periplasm), encoded by SEED_fig_6666666_304743_peg_705.
- Sodium [cytosol] + H+ [periplasm] → H+ [cytosol] + Sodium [periplasm]. Sodium transport out via proton antiport (cytoplasm to periplasm), encoded by SEED_fig_6666666_304743_peg_1842 or SEED_fig_6666666_304743_peg_2841 or SEED_fig_6666666_304743_peg_300.
- Ammonium [periplasm] ⇌ Ammonium [cytosol]. Ammonia reversible transport (periplasm), spontaneous (no gene).
- Nitric oxide [periplasm] ⇌ Nitric oxide [cytosol]. NO transport (diffusion), spontaneous (no gene).
- O2 [periplasm] ⇌ O2 [cytosol]. O2 transport via diffusion (periplasm), spontaneous (no gene).
- ATP [cytosol] + H2O [cytosol] + Phosphate [periplasm] → ADP [cytosol] + H+ [cytosol] + 2 Phosphate [cytosol]. Phosphate transport via ABC system (uptake, periplasm) (EC 3.6.3.27), encoded by SEED_fig_6666666_304743_peg_3809 and SEED_fig_6666666_304743_peg_3810 and SEED_fig_6666666_304743_peg_3812 and SEED_fig_6666666_304743_peg_3815.
- ATP [cytosol] + H2O [cytosol] + Salmochelin-S4-Fe-III [periplasm] → ADP [cytosol] + H+ [cytosol] + Phosphate [cytosol] + Salmochelin-S4-Fe-III [cytosol]. Salmochelin S4 Fe III transport via ABC system periplasm, encoded by SEED_fig_6666666_304743_peg_2631 or (SEED_fig_6666666_304743_peg_1491 and SEED_fig_6666666_304743_peg_1493 and SEED_fig_6666666_304743_peg_1495).
- Reduced riboflavin + 2 Salmochelin-S4-Fe-III → 2 Fe2+ + 2 H+ + Riboflavin + 2 Salmochelin-S4 in the cytosol. Salmochelin S4 Fe III reduction Fe III unloading, no gene assigned.
- H+ [periplasm] + Salmochelin-S4 [periplasm] → H+ [cytosol] + Salmochelin-S4 [extracellular space]. Salmochelin S4 transport secretion periplasm, no gene assigned.
- ATP [cytosol] + H2O [cytosol] + Sulfate [periplasm] → ADP [cytosol] + H+ [cytosol] + Phosphate [cytosol] + Sulfate [cytosol]. Sulfate transport via ABC system (periplasm) (EC 3.6.3.25), encoded by SEED_fig_6666666_304743_peg_4540 or SEED_fig_6666666_304743_peg_886 or (SEED_fig_6666666_304743_peg_3585 and SEED_fig_6666666_304743_peg_3586 and SEED_fig_6666666_304743_peg_3587).
- ATP [cytosol] + H2O [cytosol] + Thiosulfate [periplasm] → ADP [cytosol] + H+ [cytosol] + Phosphate [cytosol] + Thiosulfate [cytosol]. Thiosulfate transport via ABC system (periplasm) (EC 3.6.3.25), encoded by SEED_fig_6666666_304743_peg_4540 or SEED_fig_6666666_304743_peg_886.
- ATP [cytosol] + Cadmium [cytosol] + H2O [cytosol] → ADP [cytosol] + H+ [cytosol] + Phosphate [cytosol] + Cadmium [periplasm]. Cadmium (Cd+2) ABC transporter (periplasm) (EC 3.6.3.46), encoded by SEED_fig_6666666_304743_peg_547.
- Cadmium [periplasm] → Cadmium [cytosol]. Cadmium (+2) transport in via permease (no H+), no gene assigned.
- Cadmium [cytosol] + H+ [periplasm] → H+ [cytosol] + Cadmium [periplasm]. Cadmium (Cd+2) transport out via proton antiport (periplasm), encoded by SEED_fig_6666666_304743_peg_1965 or SEED_fig_6666666_304743_peg_4293.
- ATP [cytosol] + Co2+ [cytosol] + H2O [cytosol] → ADP [cytosol] + H+ [cytosol] + Phosphate [cytosol] + Co2+ [periplasm]. Cobalt (Co+2) ABC transporter (periplasm), encoded by SEED_fig_6666666_304743_peg_547.
- ATP [cytosol] + H2O [cytosol] + Co2+ [periplasm] → ADP [cytosol] + Co2+ [cytosol] + H+ [cytosol] + Phosphate [cytosol]. Cobalt II transport via ABC system periplasm I, encoded by SEED_fig_6666666_304743_peg_3591.
- Co2+ [cytosol] + H+ [periplasm] → H+ [cytosol] + Co2+ [periplasm]. Cobalt (Co+2) transport out via proton antiport (periplasm), encoded by SEED_fig_6666666_304743_peg_1965 or SEED_fig_6666666_304743_peg_4293.
- H+ [periplasm] + Potassium [periplasm] → H+ [cytosol] + Potassium [cytosol]. Potassium transport in via proton symport (periplasm), encoded by SEED_fig_6666666_304743_peg_2904 or SEED_fig_6666666_304743_peg_631 or (SEED_fig_6666666_304743_peg_2843 and SEED_fig_6666666_304743_peg_2904) or (SEED_fig_6666666_304743_peg_2843 and SEED_fig_6666666_304743_peg_631) or (SEED_fig_6666666_304743_peg_2904 and SEED_fig_6666666_304743_peg_631) or (SEED_fig_6666666_304743_peg_2843 and SEED_fig_6666666_304743_peg_2904 and SEED_fig_6666666_304743_peg_631).
- Potassium [cytosol] + H+ [periplasm] → H+ [cytosol] + Potassium [periplasm]. Potassium transport out via proton antiport (periplasm), encoded by SEED_fig_6666666_304743_peg_1586 or SEED_fig_6666666_304743_peg_300 or SEED_fig_6666666_304743_peg_4355 or SEED_fig_6666666_304743_peg_4494.
- Mn2+ [cytosol] + H+ [periplasm] → H+ [cytosol] + Mn2+ [periplasm]. Manganese (Mn+2) transport out via proton antiport (periplasm), encoded by SEED_fig_6666666_304743_peg_1965 or SEED_fig_6666666_304743_peg_4293.
- ATP [cytosol] + H2O [cytosol] + Mn2+ [periplasm] → ADP [cytosol] + H+ [cytosol] + Mn2+ [cytosol] + Phosphate [cytosol]. Manganese Mn2 transport via ABC system periplasm (EC 3.6.3.35), encoded by SEED_fig_6666666_304743_peg_1294 and SEED_fig_6666666_304743_peg_3617.
- ATP [cytosol] + H2O [cytosol] + Nickel [cytosol] → ADP [cytosol] + H+ [cytosol] + Phosphate [cytosol] + Nickel [periplasm]. Nickle (Ni+2) ABC transporter (periplasm) (EC 3.6.3.24), encoded by SEED_fig_6666666_304743_peg_547.
- ATP [cytosol] + H2O [cytosol] + Nickel [periplasm] → ADP [cytosol] + H+ [cytosol] + Nickel [cytosol] + Phosphate [cytosol]. Nickel transport via ABC system (uptake, periplasm) (EC 3.6.3.24), encoded by SEED_fig_6666666_304743_peg_1001 or SEED_fig_6666666_304743_peg_1003 or SEED_fig_6666666_304743_peg_3591 or SEED_fig_6666666_304743_peg_3973 or (SEED_fig_6666666_304743_peg_1001 and SEED_fig_6666666_304743_peg_4653).
- Nickel [cytosol] + H+ [periplasm] → H+ [cytosol] + Nickel [periplasm]. Nickle (Ni+2) transport out via proton antiport (periplasm), encoded by SEED_fig_6666666_304743_peg_1965 or SEED_fig_6666666_304743_peg_4293.
- ATP [cytosol] + H2O [cytosol] + Zinc [cytosol] → ADP [cytosol] + H+ [cytosol] + Phosphate [cytosol] + Zinc [periplasm]. Zinc (Zn+2) ABC transporter, efflux (periplasm) (EC 3.6.3.5), encoded by SEED_fig_6666666_304743_peg_547.
- ATP [cytosol] + H2O [cytosol] + Zinc [periplasm] → ADP [cytosol] + H+ [cytosol] + Phosphate [cytosol] + Zinc [cytosol]. Zinc (Zn+2) transport via ABC system (periplasm) (EC 3.6.3.5), encoded by SEED_fig_6666666_304743_peg_1562 or SEED_fig_6666666_304743_peg_3615 or (SEED_fig_6666666_304743_peg_1294 and SEED_fig_6666666_304743_peg_3617) or (SEED_fig_6666666_304743_peg_1561 and SEED_fig_6666666_304743_peg_1562) or (SEED_fig_6666666_304743_peg_1561 and SEED_fig_6666666_304743_peg_1562 and SEED_fig_6666666_304743_peg_1563).
- Zinc [cytosol] + H+ [periplasm] → H+ [cytosol] + Zinc [periplasm]. Zinc (Zn+2) transport out via proton antiport (periplasm), encoded by SEED_fig_6666666_304743_peg_1965 or SEED_fig_6666666_304743_peg_4293.